2702.172 (emmamglass/Gardnerella_Pangenome): Propanoate metabolism
Organism: Gardnerella vaginalis
5 reactions and 6 genes.
The model file names no subsystems; reactions are grouped by the subsystem or pathway that their identifiers have in BiGG, VMH, KEGG or MetaCyc, so a group may be only a fragment of its pathway.
Gene identifiers with a prefix, such as gvg:HMPREF0421_20574, appear to be sequence matches in KEGG and can belong to other species.

1. ATP:propanoate phosphotransferase, EC 2.7.2.1, 2.7.2.15
   Propionate + ATP <-> Propionyl phosphate + ADP  (cytosol)
   Genes: gvg:HMPREF0421_20574

2. PTAALT-RXN, EC 2.3.1.-, 2.3.1.222, 2.3.1.8
   Phosphate + Propionyl-CoA <-> CoA + Propionyl phosphate  (cytosol)
   Genes: gvh:HMPREF9231_0975

3. 2-Hydroxybutyrate:NAD+ oxidoreductase, EC 1.1.1.27
   2-Hydroxybutyrate + NAD <-> NADH + H+ + 2-Oxobutyrate  (cytosol)
   Genes: gvh:HMPREF9231_0845 or gvg:HMPREF0421_20527

4. 2-Oxobutanoate formate lyase, EC 2.3.1.-, 2.3.1.54
   CoA + 2-Oxobutyrate <-> Propionyl-CoA + Formate  (cytosol)
   Genes: gvg:HMPREF0421_20633

5. Propane-1,2-diol:NAD+ oxidoreductase, EC 1.1.1.77
   1,2-Propanediol + NAD <-> NADH + H+ + L-Lactaldehyde  (cytosol)
   Genes: gvh:HMPREF9231_0868

Genes: gvg:HMPREF0421_20574, gvg:HMPREF0421_20633, gvh:HMPREF9231_0845, gvg:HMPREF0421_20527, gvh:HMPREF9231_0868, gvh:HMPREF9231_0975